# 2-Oxocarboxylic acid metabolism - Stenotrophomonas aracearum
KEGG pathway sarc01210
Organism: Stenotrophomonas aracearum (Prokaryotes > Bacteria > other Gammaproteobacteria > Stenotrophomonas)
The steps and any description are KEGG's general ones. This genome's genes are matched to them by orthology.
Only part of this genome's gene assignments is listed here.
Class: Pathway map

## Valine/isoleucine biosynthesis, pyruvate => valine / 2-oxobutanoate => isoleucine (module M00019, complete in this genome)
(1) Pyruvate => (S)-2-Acetolactate. Reaction R00226.
(2) (S)-2-Acetolactate <=> 3-Hydroxy-3-methyl-2-oxobutanoic acid (R05071, EC 1.1.1.86). Catalysed by ketol-acid reductoisomerase: ilvC (PDM28_15570).
(3) 3-Hydroxy-3-methyl-2-oxobutanoic acid => (R)-2,3-Dihydroxy-3-methylbutanoate. (R)-2,3-Dihydroxy-3-methylbutanoate + NADP+ <=> 3-Hydroxy-3-methyl-2-oxobutanoic acid + NADPH + H+ (R04440, EC 1.1.1.86). Catalysed by ketol-acid reductoisomerase: ilvC.
* Alternative to steps 2-3: (S)-2-Acetolactate => (R)-2,3-Dihydroxy-3-methylbutanoate. (R)-2,3-Dihydroxy-3-methylbutanoate + NADP+ <=> (S)-2-Acetolactate + NADPH + H+ (R04439, EC 1.1.1.86). Catalysed by ketol-acid reductoisomerase: ilvC.
(4) (R)-2,3-Dihydroxy-3-methylbutanoate => 3-Methyl-2-oxobutanoic acid. (R)-2,3-Dihydroxy-3-methylbutanoate <=> 3-Methyl-2-oxobutanoic acid + H2O (R04441, EC 4.2.1.9). Catalysed by dihydroxy-acid dehydratase: ilvD (PDM28_18185).
(5) 3-Methyl-2-oxobutanoic acid <=> L-Valine. L-Valine + 2-Oxoglutarate <=> 3-Methyl-2-oxobutanoic acid + L-Glutamate (R01214, EC 2.6.1.42). Catalysed by branched-chain amino acid aminotransferase: PDM28_03795.
(6) New starting compound: 2-Oxobutanoate => (S)-2-Aceto-2-hydroxybutanoate. Reaction R08648.
(7) (S)-2-Aceto-2-hydroxybutanoate <=> (R)-3-Hydroxy-3-methyl-2-oxopentanoate (R05069, EC 1.1.1.86). Catalysed by ketol-acid reductoisomerase: ilvC.
(8) (R)-3-Hydroxy-3-methyl-2-oxopentanoate => (R)-2,3-Dihydroxy-3-methylpentanoate. (R)-2,3-Dihydroxy-3-methylpentanoate + NADP+ <=> (R)-3-Hydroxy-3-methyl-2-oxopentanoate + NADPH + H+ (R05068, EC 1.1.1.86). Catalysed by ketol-acid reductoisomerase: ilvC.
(9) (R)-2,3-Dihydroxy-3-methylpentanoate => (S)-3-Methyl-2-oxopentanoic acid. (R)-2,3-Dihydroxy-3-methylpentanoate <=> (S)-3-Methyl-2-oxopentanoic acid + H2O (R05070, EC 4.2.1.9). Catalysed by dihydroxy-acid dehydratase: ilvD.
(10) (S)-3-Methyl-2-oxopentanoic acid <=> L-Isoleucine. L-Isoleucine + 2-Oxoglutarate <=> (S)-3-Methyl-2-oxopentanoic acid + L-Glutamate (R02199, EC 2.6.1.42). Catalysed by branched-chain amino acid aminotransferase: PDM28_03795.

## Citrate cycle, first carbon oxidation, oxaloacetate => 2-oxoglutarate (module M00010, complete in this genome)
(1) Oxaloacetate + Acetyl-CoA => Citrate. Citrate + CoA <=> Acetyl-CoA + H2O + Oxaloacetate (R00351, EC 2.3.3.1, 2.3.3.5). Catalysed by citrate synthase: PDM28_15250; 2-methylcitrate synthase: prpC (PDM28_14175).
(2) Citrate => Isocitrate. Citrate <=> cis-Aconitate + H2O (R01325, EC 4.2.1.3). Catalysed by aconitate hydratase 2 / 2-methylisocitrate dehydratase: acnB (PDM28_08530); aconitate hydratase A / 2-methylisocitrate dehydratase: acnA (PDM28_08515). Then: Isocitrate <=> cis-Aconitate + H2O (R01900, EC 4.2.1.3). Catalysed by aconitate hydratase 2 / 2-methylisocitrate dehydratase: acnB; aconitate hydratase A / 2-methylisocitrate dehydratase: acnA. Alternatively: Citrate <=> Isocitrate (R01324, EC 4.2.1.3). Catalysed by aconitate hydratase 2 / 2-methylisocitrate dehydratase: acnB; aconitate hydratase A / 2-methylisocitrate dehydratase: acnA.
(3) Isocitrate => 2-Oxoglutarate. Reaction R01899 then R00268 or R00267 or R00709.

## Leucine biosynthesis, 2-oxoisovalerate => 2-oxoisocaproate (module M00432, complete in this genome)
(1) 3-Methyl-2-oxobutanoic acid + Acetyl-CoA => alpha-Isopropylmalate. Reaction R01213.
(2) alpha-Isopropylmalate => (2R,3S)-3-Isopropylmalate. alpha-Isopropylmalate <=> 2-Isopropylmaleate + H2O (R03968, EC 4.2.1.33). Catalysed by 3-isopropylmalate/(R)-2-methylmalate dehydratase large subunit: leuC (PDM28_15600); 3-isopropylmalate/(R)-2-methylmalate dehydratase small subunit: leuD (PDM28_15605). Then: (2R,3S)-3-Isopropylmalate <=> 2-Isopropylmaleate + H2O (R04001, EC 4.2.1.33). Catalysed by 3-isopropylmalate/(R)-2-methylmalate dehydratase large subunit: leuC; 3-isopropylmalate/(R)-2-methylmalate dehydratase small subunit: leuD.
(3) (2R,3S)-3-Isopropylmalate => 4-Methyl-2-oxopentanoate. (2R,3S)-3-Isopropylmalate + NAD+ <=> (2S)-2-Isopropyl-3-oxosuccinate + NADH + H+ (R04426, EC 1.1.1.85). Catalysed by 3-isopropylmalate dehydrogenase: leuB (PDM28_15610). Then: 4-Methyl-2-oxopentanoate + CO2 <=> (2S)-2-Isopropyl-3-oxosuccinate (R01652). Non-enzymatic.

## Isoleucine biosynthesis, pyruvate => 2-oxobutanoate (module M00535, partly present)
(1) Pyruvate => (R)-2-Methylmalate. Reaction R07399.
(2) (R)-2-Methylmalate => 2-Methylmaleate. (R)-2-Methylmalate <=> 2-Methylmaleate + H2O (R03896, EC 4.2.1.35). Catalysed by 3-isopropylmalate/(R)-2-methylmalate dehydratase large subunit: leuC; 3-isopropylmalate/(R)-2-methylmalate dehydratase small subunit: leuD.
(3) 2-Methylmaleate => D-erythro-3-Methylmalate. 2-Methylmaleate + H2O <=> D-erythro-3-Methylmalate (R03898, EC 4.2.1.35). Catalysed by 3-isopropylmalate/(R)-2-methylmalate dehydratase large subunit: leuC; 3-isopropylmalate/(R)-2-methylmalate dehydratase small subunit: leuD.
(4) D-erythro-3-Methylmalate => 2-Oxobutanoate. 2-Oxobutanoate + CO2 + NADH + H+ <=> D-erythro-3-Methylmalate + NAD+ (R00994, EC 1.1.1.85). Catalysed by 3-isopropylmalate dehydrogenase: leuB.

## Further reactions
* N-Acetyl-L-glutamate 5-phosphate => N-Acetyl-L-glutamate 5-semialdehyde. N-Acetyl-L-glutamate 5-semialdehyde + Orthophosphate + NADP+ <=> N-Acetyl-L-glutamate 5-phosphate + NADPH + H+ (R03443, EC 1.2.1.38). Catalysed by N-acetyl-gamma-glutamyl-phosphate reductase: argC (PDM28_12595).
* N-Acetyl-L-glutamate 5-semialdehyde => N-Acetylornithine. N-Acetylornithine + 2-Oxoglutarate <=> N-Acetyl-L-glutamate 5-semialdehyde + L-Glutamate (R02283, EC 2.6.1.11). Catalysed by acetylornithine/N-succinyldiaminopimelate aminotransferase: PDM28_15405.
* 2-Oxoglutarate => Succinyl-CoA. 2-Oxoglutarate + CoA + NAD+ <=> Succinyl-CoA + CO2 + NADH + H+ (R08549, EC 1.2.1.105). Catalysed by dihydrolipoyl dehydrogenase: lpdA (PDM28_09370), lpdA (PDM28_12140), lpdA (PDM28_16485); 2-oxoglutarate dehydrogenase E2 component (dihydrolipoamide succinyltransferase): sucB (PDM28_12135).
* 2-Oxoadipate => Glutaryl-CoA. 2-Oxoadipate + CoA + NAD+ <=> Glutaryl-CoA + CO2 + NADH + H+ (R01933, EC 1.2.1.-). Catalysed by dihydrolipoyl dehydrogenase: lpdA; 2-oxoglutarate dehydrogenase E2 component (dihydrolipoamide succinyltransferase): sucB.
* Pyruvate => Acetyl-CoA. Pyruvate + CoA + NAD+ <=> Acetyl-CoA + CO2 + NADH + H+ (R00209, EC 1.2.1.104). Catalysed by pyruvate dehydrogenase E1 component: aceE (PDM28_02295); dihydrolipoyl dehydrogenase: lpdA; pyruvate dehydrogenase E2 component (dihydrolipoyllysine-residue acetyltransferase): aceF (PDM28_16495).
* 3-Methyl-2-oxobutanoic acid => 2-Methylpropanoyl-CoA. 3-Methyl-2-oxobutanoic acid + CoA + NAD+ <=> 2-Methylpropanoyl-CoA + CO2 + NADH + H+ (R01210, EC 1.2.1.25). Catalysed by 2-oxoisovalerate dehydrogenase E1 component subunit alpha: pdhA (PDM28_17660); dihydrolipoyl dehydrogenase: lpdA.
* 2-Oxobutanoate <=> (S)-2-Aminobutanoate. (S)-2-Aminobutanoate + 2-Oxoglutarate <=> 2-Oxobutanoate + L-Glutamate (R10991, EC 2.6.1.42). Catalysed by branched-chain amino acid aminotransferase: PDM28_03795.
* (S)-3-Methyl-2-oxopentanoic acid => (S)-2-Methylbutanoyl-CoA. (S)-3-Methyl-2-oxopentanoic acid + CoA + NAD+ <=> (S)-2-Methylbutanoyl-CoA + CO2 + NADH + H+ (R03171, EC 1.2.1.25). Catalysed by 2-oxoisovalerate dehydrogenase E1 component subunit alpha: pdhA; dihydrolipoyl dehydrogenase: lpdA.
* alpha-Isopropylmalate => (2R,3S)-3-Isopropylmalate. (2R,3S)-3-Isopropylmalate <=> alpha-Isopropylmalate (R10170, EC 4.2.1.33). Catalysed by 3-isopropylmalate/(R)-2-methylmalate dehydratase large subunit: leuC; 3-isopropylmalate/(R)-2-methylmalate dehydratase small subunit: leuD.
* (2R,3S)-3-Isopropylmalate => 4-Methyl-2-oxopentanoate. (2R,3S)-3-Isopropylmalate + NAD+ <=> 4-Methyl-2-oxopentanoate + CO2 + NADH + H+ (R10052, EC 1.1.1.85). Catalysed by 3-isopropylmalate dehydrogenase: leuB.
* 4-Methyl-2-oxopentanoate <=> L-Leucine. L-Leucine + 2-Oxoglutarate <=> 4-Methyl-2-oxopentanoate + L-Glutamate (R01090, EC 2.6.1.42). Catalysed by branched-chain amino acid aminotransferase: PDM28_03795.
* 4-Methyl-2-oxopentanoate => 3-Methylbutanoyl-CoA. 4-Methyl-2-oxopentanoate + CoA + NAD+ <=> 3-Methylbutanoyl-CoA + CO2 + NADH + H+ (R01651, EC 1.2.1.25). Catalysed by 2-oxoisovalerate dehydrogenase E1 component subunit alpha: pdhA; dihydrolipoyl dehydrogenase: lpdA.
* 2-(2'-Methylthio)ethylmalic acid <=> 3-(2'-Methylthio)ethylmalic acid (R08620, EC 4.2.1.170). Catalysed by 3-isopropylmalate/(R)-2-methylmalate dehydratase large subunit: leuC.
* Links 2-Oxo-5-methylthiopentanoic acid and Homomethionine. 2-Oxo-5-methylthiopentanoic acid + L-Amino acid <=> Homomethionine + 2-Oxo acid (R08622, EC 2.6.1.-). Catalysed by branched-chain amino acid aminotransferase: PDM28_03795.
* 2-(3'-Methylthio)propylmalic acid <=> 3-(3'-Methylthio)propylmalic acid (R08624, EC 4.2.1.170). Catalysed by 3-isopropylmalate/(R)-2-methylmalate dehydratase large subunit: leuC.
* Links 2-Oxo-6-methylthiohexanoic acid and Dihomomethionine. 2-Oxo-6-methylthiohexanoic acid + L-Amino acid <=> Dihomomethionine + 2-Oxo acid (R08626, EC 2.6.1.-). Catalysed by branched-chain amino acid aminotransferase: PDM28_03795.
* 2-(4'-Methylthio)butylmalic acid <=> 3-(4'-Methylthio)butylmalic acid (R08628, EC 4.2.1.170). Catalysed by 3-isopropylmalate/(R)-2-methylmalate dehydratase large subunit: leuC.
* 2-(5'-Methylthio)pentylmalic acid <=> 3-(5'-Methylthio)pentylmalic acid (R08634, EC 4.2.1.170). Catalysed by 3-isopropylmalate/(R)-2-methylmalate dehydratase large subunit: leuC.
* 2-(6'-Methylthio)hexylmalic acid <=> 3-(6'-Methylthio)hexylmalic acid (R08641, EC 4.2.1.170). Catalysed by 3-isopropylmalate/(R)-2-methylmalate dehydratase large subunit: leuC.
* 2-(7'-Methylthio)heptylmalic acid <=> 3-(7'-Methylthio)heptylmalic acid (R08645, EC 4.2.1.170). Catalysed by 3-isopropylmalate/(R)-2-methylmalate dehydratase large subunit: leuC.

## Modules complete in this genome
* Valine/isoleucine biosynthesis, pyruvate => valine / 2-oxobutanoate => isoleucine (M00019)
* Ornithine biosynthesis, glutamate => ornithine (M00028)
* Citrate cycle, first carbon oxidation, oxaloacetate => 2-oxoglutarate (M00010)
* Citrate cycle, second carbon oxidation, 2-oxoglutarate => oxaloacetate (M00011)
* Leucine biosynthesis, 2-oxoisovalerate => 2-oxoisocaproate (M00432)
* Pyruvate oxidation, pyruvate => acetyl-CoA (M00307)
